One subsystem of AGORA2 Bacillus cereus VD142, a genome-scale metabolic model of Bacillus cereus VD142, version 2.01: 5 reactions and 10 genes.

1. Propanoate:CoA ligase (AMP-forming) irreversible
   ATP + proton + Propionate -> Propinol adenylate + Diphosphate  (cytosol)
   Genes: IC3_RS15600

2. Propinol Adenylate:Coa Ligase (AMP-Forming) Ec:6.2.1.17 Ec:6.2.1.1
   Propinol adenylate + Coenzyme A <-> AMP + proton + Propanoyl-CoA  (cytosol)
   Genes: IC3_RS15600

3. ATP:(R)-Glycerate 3-Phosphotransferase Ec:2.7.1.31
   ATP + D-glycerate -> 3-Phospho-D-glycerate + ADP + proton  (cytosol)
   Genes: IC3_RS23405 or WP_002090087.1 or IC3_RS27440 or IC3_RS26275 or WP_002091477.1 or IC3_RS02925 or IC3_RS06890 or IC3_RS00240

4. Isocitrate:NADP+ Oxidoreductase (Decarboxylating) Ec:1.1.1.42
   Isocitrate + Nicotinamide adenine dinucleotide phosphate <-> oxalatosuccinate(3-) + proton + Nicotinamide adenine dinucleotide phosphate - reduced  (cytosol)
   Genes: IC3_RS15265

5. Oxalosuccinate:NADP+ Oxidoreductase (Decarboxylating) Ec:1.1.1.42
   oxalatosuccinate(3-) + proton -> 2-Oxoglutarate + Carbon dioxide  (cytosol)
   Genes: IC3_RS15265

Genes: IC3_RS15265, IC3_RS15600, IC3_RS23405, WP_002090087.1, IC3_RS27440, IC3_RS26275, WP_002091477.1, IC3_RS02925, IC3_RS06890, IC3_RS00240

Subsystem: Unassigned